Purine synthesis in Ruminococcus flavefaciens ATCC 19208
Subsystem of AGORA2 Ruminococcus flavefaciens ATCC 19208, a genome-scale metabolic model of Ruminococcus flavefaciens ATCC 19208, version 2.01. It holds 11 reactions and 11 genes.

1. adenylsuccinate lyase (ADSL1r), EC 4.3.2.2
   N6-(1,2-Dicarboxyethyl)-AMP ⇌ AMP + Fumarate  (cytosol)
   Genes: g.210295.CDS.406 or g.210295.CDS.406

2. adenylosuccinate lyase (ADSL2r), EC 4.3.2.2
   (S)-2-[5-Amino-1-(5-phospho-D-ribosyl)imidazole-4-carboxamido]succinate ⇌ 5-Amino-1-(5-Phospho-D-ribosyl)imidazole-4-carboxamide + Fumarate  (cytosol)
   Genes: g.210295.CDS.406 or g.210295.CDS.406

3. Phosphoribosylaminoimidazolecarboxamide Formyltransferase (AICART), EC 2.1.2.3
   10-Formyltetrahydrofolate + 5-Amino-1-(5-Phospho-D-ribosyl)imidazole-4-carboxamide ⇌ 5-Formamido-1-(5-phospho-D-ribosyl)imidazole-4-carboxamide + 5,6,7,8-Tetrahydrofolate  (cytosol)
   Genes: g.210295.CDS.650 and g.210295.CDS.650

4. IMP Cyclohydrolase (IMPC), EC 2.1.2.3, 3.5.4.10
   H2O + IMP ⇌ 5-Formamido-1-(5-phospho-D-ribosyl)imidazole-4-carboxamide  (cytosol)
   Genes: g.210295.CDS.650 and g.210295.CDS.650

5. Glutamine Phosphoribosyldiphosphate Amidotransferase (GLUPRT), EC 2.4.2.14
   L-glutamine + H2O + 5-Phospho-alpha-D-ribose 1-diphosphate → L-glutamate + Diphosphate + 5-Phospho-beta-D-ribosylamine  (cytosol)
   Genes: (g.210295.CDS.291 or g.210295.CDS.791) or g.210295.CDS.2151

6. phosphoribosylglycinamide synthetase (PRAGS), EC 6.3.4.13
   ATP + Glycine + 5-Phospho-beta-D-ribosylamine → ADP + N1-(5-Phospho-D-ribosyl)glycinamide + H+ + phosphate  (cytosol)
   Genes: g.210295.CDS.338

7. phosphoribosylglycinamide formyltransferase, irreversible (GARFTi), EC 2.1.2.2
   10-Formyltetrahydrofolate + N1-(5-Phospho-D-ribosyl)glycinamide → N2-Formyl-N1-(5-phospho-D-ribosyl)glycinamide + H+ + 5,6,7,8-Tetrahydrofolate  (cytosol)
   Genes: g.210295.CDS.984 or g.210295.CDS.984

8. Phosphoribosylformylglycinamidine Synthase (PRFGS), EC 6.3.5.3
   ATP + N2-Formyl-N1-(5-phospho-D-ribosyl)glycinamide + L-glutamine + H2O → ADP + 2-(Formamido)-N1-(5-phospho-D-ribosyl)acetamidine + L-glutamate + H+ + phosphate  (cytosol)
   Genes: unknown gene and g.210295.CDS.1381 and g.210295.CDS.1381

9. phosphoribosylaminoimidazole synthase (PRAIS), EC 6.3.3.1
   ATP + 2-(Formamido)-N1-(5-phospho-D-ribosyl)acetamidine → ADP + 5-amino-1-(5-phospho-D-ribosyl)imidazole + 2 H+ + phosphate  (cytosol)
   Genes: g.210295.CDS.358 or g.210295.CDS.358

10. Phosphoribosylaminoimidazole carboxylase (AIRC4), EC 4.1.1.21
   5-amino-1-(5-phospho-D-ribosyl)imidazole + ATP + Bicarbonate → 5-amino-1-(5-phospho-D-ribosyl)imidazole-4-carboxylate + ADP + H+ + phosphate  (cytosol)
   Genes: unknown gene and g.210295.CDS.398

11. phosphoribosylaminoimidazolesuccinocarboxamide synthase (PRASCSi), EC 6.3.2.6
   5-amino-1-(5-phospho-D-ribosyl)imidazole-4-carboxylate + L-aspartate + ATP → (S)-2-[5-Amino-1-(5-phospho-D-ribosyl)imidazole-4-carboxamido]succinate + ADP + H+ + phosphate  (cytosol)
   Genes: g.210295.CDS.695 or g.210295.CDS.358

Genes: g.210295.CDS.406, g.210295.CDS.650, g.210295.CDS.398, g.210295.CDS.984, g.210295.CDS.291, g.210295.CDS.791, g.210295.CDS.2151, g.210295.CDS.338, g.210295.CDS.358, g.210295.CDS.695, g.210295.CDS.1381